One subsystem of Genome-scale model of Yarrowia lipolytica W29 (yhong075-sketch/iyali26_gem), a genome-scale metabolic model of Yarrowia lipolytica: 10 reactions and 8 genes.

1. ATP phosphoribosyltransferase, EC 2.4.2.17
   ATP + PRPP => diphosphate + 5-phosphoribosyl-ATP + H+_p+1  (cytoplasm)
   Genes: COBRAProtein191 [YALI1C06626g]

2. histidinol-phosphatase, EC 3.1.3.15
   H2O + L-histidinol phosphate + H+_p+1 => phosphate + L-histidinol  (cytoplasm)
   Genes: YALI1_E05963g [YALI1E05963g]

3. histidinol dehydrogenase, EC 1.1.1.23
   H2O + 2 NAD + L-histidinol => 2 NADH + L-histidine + H+_p+1  (cytoplasm)
   Genes: COBRAProtein416 [YALI1A15879g]

4. histidinol-phosphate transaminase, EC 2.6.1.9
   L-glutamate + 3-(imidazol-4-yl)-2-oxopropyl dihydrogen phosphate + 2 H+_p+1 => 2-oxoglutarate + L-histidinol phosphate  (cytoplasm)
   Genes: COBRAProtein418 [YALI1E01793g]

5. Imidazole-glycerol-3-phosphate synthase, EC 2.4.2.-, 3.5.1.2
   5-[(5-phospho-1-deoxy-D-ribulos-1-ylamino)methylideneamino]-1-(5-phospho-D-ribosyl)imidazole-4-carboxamide + L-glutamine + 2 H+_p+1 => L-glutamate + AICAR + D-erythro-1-(imidazol-4-yl)glycerol 3-phosphate  (cytoplasm)
   Genes: YALI1_C09467g [YALI1C09467g]

6. imidazoleglycerol-phosphate dehydratase, EC 4.2.1.19
   D-erythro-1-(imidazol-4-yl)glycerol 3-phosphate => H2O + 3-(imidazol-4-yl)-2-oxopropyl dihydrogen phosphate + 2 H+_p+1  (cytoplasm)
   Genes: YALI1_E40305g [YALI1E40305g]

7. phosphoribosyl-ATP pyrophosphatase, EC 3.6.1.31
   H2O + 5-phosphoribosyl-ATP + 6 H+_p+1 => diphosphate + 1-(5-phosphoribosyl)-5'-AMP  (cytoplasm)
   Genes: COBRAProtein416 [YALI1A15879g]

8. phosphoribosyl-AMP cyclohydrolase, EC 3.5.4.19
   H2O + 1-(5-phosphoribosyl)-5'-AMP => 1-(5-phospho-D-ribosyl)-5-[(5-phospho-D-ribosylamino)methylideneamino]imidazole-4-carboxamide + 4 H+_p+1  (cytoplasm)
   Genes: COBRAProtein416 [YALI1A15879g]

9. 1-(5-phosphoribosyl)-5-[(5-phosphoribosylamino)methylideneamino)imidazole-4-carboxamide isomerase, EC 5.3.1.16
   1-(5-phospho-D-ribosyl)-5-[(5-phospho-D-ribosylamino)methylideneamino]imidazole-4-carboxamide => 5-[(5-phospho-1-deoxy-D-ribulos-1-ylamino)methylideneamino]-1-(5-phospho-D-ribosyl)imidazole-4-carboxamide  (cytoplasm)
   Genes: COBRAProtein7 [YALI1F07827g]

10. hnRNP arginine N-methyltransferase, EC 2.1.1.-
   S-adenosyl-L-methionine + L-histidine => S-adenosyl-L-homocysteine + N(pros)-methyl-L-histidine + H+_p+1  (cytoplasm)
   Genes: YALI1_E21983g [YALI1E21983g]

Genes: COBRAProtein7, COBRAProtein191, COBRAProtein416, YALI1_E05963g, COBRAProtein418, YALI1_E21983g, YALI1_C09467g, YALI1_E40305g

Subsystem: Histidine metabolism